Histidine metabolism in Pseudomonas fragi
Subsystem of KBase model GCF_001543265.1, a genome-scale metabolic model of Pseudomonas fragi. It holds 16 reactions and 22 genes.
The model file names no subsystems; reactions are grouped by the subsystem or pathway that their identifiers have in BiGG, VMH, KEGG or MetaCyc, so a group may be only a fragment of its pathway.

1. 5-Amino-2-oxopentanoate:2-oxoglutarate aminotransferase (rxn02320_c0), EC 2.6.1.9
   2-Oxoglutarate + L-histidinol-phosphate <-> L-Glutamate + imidazole acetol-phosphate  (cytosol)
   Genes: AV641_RS08155 and AV641_RS18820

2. N-Formyl-L-glutamate amidohydrolase (rxn00375_c0), EC 3.5.1.68
   H2O + N-Formyl-L-glutamate <-> L-Glutamate + Formate  (cytosol)
   Genes: AV641_RS21415

3. N-Formimino-L-glutamate formiminohydrolase (rxn01639_c0), EC 3.5.3.8
   L-Glutamate + Formamide -> H2O + N-Formimino-L-glutamate  (cytosol)
   Genes: AV641_RS21730

4. N-Formimino-L-glutamate iminohydrolase (rxn01640_c0), EC 3.5.3.13
   H2O + N-Formimino-L-glutamate <-> NH3 + N-Formyl-L-glutamate  (cytosol)
   Genes: AV641_RS21455

5. 1-(5-phospho-D-ribosyl)-ATP:diphosphate phospho-alpha-D-ribosyl-transferase (rxn00789_c0), EC 2.4.2.17
   ATP + PRPP -> PPi + H+ + Phosphoribosyl-ATP  (cytosol)
   Genes: AV641_RS18830 or AV641_RS20735

6. Phosphoribosyl-ATP pyrophosphohydrolase (rxn02834_c0), EC 3.6.1.31
   H2O + Phosphoribosyl-ATP -> PPi + 2 H+ + Phosphoribosyl-AMP  (cytosol)
   Genes: AV641_RS21350 and AV641_RS21345

7. 1-(5-phospho-D-ribosyl)-AMP 1,6-hydrolase (rxn02835_c0), EC 3.5.4.19
   H2O + Phosphoribosyl-AMP <-> phosphoribosylformiminoaicar-phosphate  (cytosol)
   Genes: AV641_RS21350 and AV641_RS21345

8. N-(5'-Phospho-D-ribosylformimino)-5-amino-1- (5''-phospho-D-ribosyl)-4-imidazolecarboxamide ketol-isomerase (rxn03175_c0), EC 5.3.1.16
   H+ + phosphoribosylformiminoaicar-phosphate <-> phosphoribulosylformimino-AICAR-phosphate  (cytosol)
   Genes: AV641_RS21650

9. Imidazole-glycerol-3-phosphate synthase (rxn03135_c0), EC 2.4.2.-, 4.1.3.-, 4.3.2.10
   L-Glutamine + phosphoribulosylformimino-AICAR-phosphate -> L-Glutamate + 2 H+ + D-erythro-imidazol-glycerol-phosphate + AICAR  (cytosol)
   Genes: AV641_RS21645 and AV641_RS21660

10. D-erythro-1-(Imidazol-4-yl)glycerol 3-phosphate hydro-lyase (rxn02473_c0), EC 4.2.1.19
   D-erythro-imidazol-glycerol-phosphate -> H2O + imidazole acetol-phosphate  (cytosol)
   Genes: AV641_RS21665

11. L-Histidinol-phosphate phosphohydrolase (rxn02160_c0), EC 3.1.3.15
   H2O + L-histidinol-phosphate -> Phosphate + L-Histidinol  (cytosol)
   Genes: AV641_RS00040

12. L-Histidinol:NAD+ oxidoreductase (rxn02159_c0), EC 1.1.1.23
   NAD + L-Histidinol <-> NADH + H+ + L-Histidinal  (cytosol)
   Genes: AV641_RS18825

13. L-Histidinal:NAD+ oxidoreductase (rxn00863_c0), EC 1.1.1.23
   H2O + NAD + L-Histidinal -> NADH + 2 H+ + L-Histidine  (cytosol)
   Genes: AV641_RS18825

14. 4-imidazolone-5-propanoate amidohydrolase (rxn01642_c0), EC 3.5.2.7
   H2O + H+ + 4-Imidazolone-5-propanoate -> N-Formimino-L-glutamate  (cytosol)
   Genes: AV641_RS21420

15. Imidazole acetaldehyde:NAD+ oxidoreductase (rxn02853_c0), EC 1.2.1.3
   H2O + NAD + Imidazole acetaldehyde -> NADH + 2 H+ + 4-Imidazoleacetate  (cytosol)
   Genes: AV641_RS14275 and AV641_RS11060 and AV641_RS00450 and AV641_RS02875 and AV641_RS01305

16. 4,5-Dihydro-4-oxo-5-imidazolepropanoate hydro-lyase (rxn02085_c0), EC 4.2.1.49
   H+ + 4-Imidazolone-5-propanoate <-> H2O + Urocanate  (cytosol)
   Genes: AV641_RS21440

Genes: AV641_RS08155, AV641_RS18820, AV641_RS21455, AV641_RS18830, AV641_RS20735, AV641_RS00040, AV641_RS18825, AV641_RS21415, AV641_RS21350, AV641_RS21345, AV641_RS21650, AV641_RS21420, AV641_RS21645, AV641_RS21660, AV641_RS14275, AV641_RS11060, AV641_RS00450, AV641_RS02875, AV641_RS01305, AV641_RS21730, AV641_RS21440, AV641_RS21665